One subsystem of AGORA2 Streptococcus mutans TCI 153, a genome-scale metabolic model of Streptococcus mutans TCI 153, version 2.01: 48 reactions and 46 genes.

- AMP + ATP <=> 2 ADP in the cytosol. Adenylate Kinase (EC 2.7.4.3), encoded by K7M_RS0108995 or I6L88_RS07980.
- ATP => 3,5-cyclic AMP(1-) + Diphosphate in the cytosol. Adenylate Cyclase (EC 4.6.1.1), encoded by (K7M_RS0104740 or I6L88_RS04170) or (I6L88_RS04170 or K7M_RS0104740).
- ADPribose + Water => AMP + 2 proton + alpha-D-Ribose 5-phosphate in the cytosol. ADPribose Diphosphatase (EC 3.6.1.13), encoded by K7M_RS0106390 or K7M_RS0107375 or I6L88_RS01585 or WP_002263556.1.
- L-aspartate + GTP + IMP => N6-(1,2-Dicarboxyethyl)-AMP + GDP + 2 proton + hydrogenphosphate in the cytosol. Adenylosuccinate Synthase (EC 6.3.4.4), encoded by K7M_RS0101160 or WP_002268457.1.
- Water + adenosine 3,5-bismonophosphate(4-) => AMP + hydrogenphosphate in the cytosol. 3, 5-Bisphosphate Nucleotidase (EC 3.1.3.7, 3.1.3.97), no gene assigned.
- ATP + Cytidine => ADP + CMP + proton in the cytosol. ATPcytidine 5-Phosphotransferase (EC 2.7.1.213, 2.7.1.48), encoded by K7M_RS0106245 or WP_002262709.1.
- Cytidine + GTP => CMP + GDP + proton in the cytosol. cytidine kinase (GTP) (EC 2.7.1.213, 2.7.1.48), encoded by K7M_RS0106245 or WP_002262709.1.
- Cytidine + ITP(3-) => CMP + proton + IDP(3-) in the cytosol. ITPcytidine 5-phosphotransferase (EC 2.7.4.14), encoded by cmk or K7M_RS0103155.
- ATP + CMP <=> ADP + CDP in the cytosol. Cytidylate Kinase (CMP) (EC 2.7.4.14, 2.7.4.25), encoded by K7M_RS0103155 or cmk.
- CDP + Reduced thioredoxin => dCDP + Water + Oxidized thioredoxin in the cytosol. Ribonucleoside-Diphosphate Reductase (CDP) (EC 1.17.4.1), encoded by K7M_RS0107950 and K7M_RS0103020 and K7M_RS0103015.
- ATP + dCMP <=> ADP + dCDP in the cytosol. Cytidylate Kinase (dCMP) (EC 2.7.4.13, 2.7.4.14, 2.7.4.25), encoded by K7M_RS0103155 or cmk.
- ATP + dGMP <=> ADP + dGDP in the cytosol. Deoxyguanylate Kinase (dGMP:ATP) (EC 2.7.4.12, 2.7.4.13, 2.7.4.8), encoded by (K7M_RS0102135 or gmk) or (gmk or K7M_RS0102135).
- ATP + Deoxyuridine => ADP + dUMP + proton in the cytosol. Deoxyuridine Kinase (ATP:Deoxyuridine) (EC 2.7.1.145, 2.7.1.21), encoded by K7M_RS0104920 or WP_002262254.1.
- dUMP + 5,10-Methylenetetrahydrofolate => 7,8-Dihydrofolate + dTMP in the cytosol. Thymidylate Synthase (EC 2.1.1.45), encoded by WP_002263663.1 or K7M_RS0104235.
- ATP + dTMP => ADP + dTDP in the cytosol. DTMP Kinase (EC 2.7.4.12, 2.7.4.13, 2.7.4.9), encoded by WP_002262681.1 or K7M_RS0107520.
- ATP + dTDP <=> ADP + dTTP in the cytosol. Nucleoside-Diphosphate Kinase (ATP:dTDP) (EC 2.7.4.6), no gene assigned.
- ATP + dUMP <=> ADP + dUDP in the cytosol. ATP:dUMP Phosphotransferase (EC 3.2.1.18), encoded by K7M_RS0102135 or gmk.
- Deoxyuridine + hydrogenphosphate <=> 2-Deoxy-D-ribose 1-phosphate + uracil in the cytosol. Deoxyuridine Phosphorylase (EC 2.4.2.1, 2.4.2.2, 2.4.2.3, 2.4.2.4), encoded by (K7M_RS0105575 or K7M_RS0105565) or (WP_002262219.1 or K7M_RS0105090) or (WP_019322970.1 or deoD or WP_002279583.1).
- ATP + GMP <=> ADP + GDP in the cytosol. Guanylate Kinase (GMP:ATP) (EC 2.7.4.8), encoded by (K7M_RS0102135 or gmk) or (gmk or K7M_RS0102135).
- Water + IMP + Nicotinamide adenine dinucleotide => proton + Nicotinamide adenine dinucleotide - reduced + Xanthosine 5-phosphate in the cytosol. IMP Dehydrogenase (EC 1.1.1.205), encoded by K7M_RS0109695 or WP_002262457.1.
- Water + Xanthosine 5-phosphate => hydrogenphosphate + xanthosine in the cytosol. 5-Nucleotidase (XMP) (EC 3.1.3.5), encoded by K7M_RS0105490.
- hydrogenphosphate + xanthosine <=> alpha-D-Ribose 1-phosphate + Xanthine in the cytosol. Purine-Nucleoside Phosphorylase (Xanthosine) (EC 2.4.2.-, 2.4.2.1), encoded by (K7M_RS0105575 or K7M_RS0105565) or (WP_019322970.1 or WP_002279583.1 or deoD).
- Adenosine + hydrogenphosphate <=> Adenine + alpha-D-Ribose 1-phosphate in the cytosol. Purine-Nucleoside Phosphorylase (Adenosine) (EC 2.4.2.1), encoded by (K7M_RS0105575 or K7M_RS0105565) or (deoD or WP_002279583.1 or WP_019322970.1).
- Guanosine + Water + proton <=> Ammonium + xanthosine in the cytosol. Guanosine Aminohydrolase (EC 3.5.4.15), encoded by K7M_RS0105735 or WP_002263181.1.
- ATP + GDP <=> ADP + GTP in the cytosol. Nucleoside-Diphosphate Kinase (ATP:GDP) (EC 2.7.4.6), no gene assigned.
- ATP + UDP <=> ADP + UTP in the cytosol. Nucleoside-Diphosphate Kinase (ATP:UDP) (EC 2.7.4.6), no gene assigned.
- ATP + Ammonium + UTP => ADP + CTP + 2 proton + hydrogenphosphate in the cytosol. CTP Synthase (NH3) (EC 6.3.4.2), encoded by K7M_RS0100460 or (K7M_RS0101455 or WP_002262513.1).
- CTP + Reduced thioredoxin => dCTP + Water + Oxidized thioredoxin in the cytosol. ribonucleoside-triphosphate reductase (CTP) (EC 1.17.4.2), encoded by K7M_RS0109315.
- Cytidine + UTP => CMP + proton + UDP in the cytosol. UTPcytidine 5-phosphotransferase (EC 2.7.1.48), encoded by K7M_RS0106245 or WP_002262709.1.
- Reduced thioredoxin + UTP => dUTP + Water + Oxidized thioredoxin in the cytosol. ribonucleoside-triphosphate reductase (UTP) (EC 1.17.4.2), encoded by K7M_RS0109315.
- ATP + Nucleoside phosphate <=> ADP + Nucleoside diphosphate in the cytosol. ATP:nucleoside-phosphate phosphotransferase, encoded by K7M_RS0102135 or gmk.
- dAMP(2-) + Water => 2-deoxyadenosine + hydrogenphosphate in the cytosol. 5-Nucleotidase (dAMP) (EC 3.1.3.5, 3.1.3.89), encoded by K7M_RS0105490.
- 2-deoxyadenosine + Water + proton => Deoxyinosine + Ammonium in the cytosol. Deoxyadenosine Deaminase (EC 3.5.4.4), encoded by K7M_RS0105890 or WP_002267283.1.
- AMP + Water => Adenosine + hydrogenphosphate in the cytosol. 5-Nucleotidase (AMP) (EC 3.1.3.5), encoded by K7M_RS0105490.
- Adenosine + ATP => ADP + AMP + proton in the cytosol. Adenosine Kinase (EC 2.7.1.20, 2.7.1.74), encoded by K7M_RS0107275 or WP_002310474.1.
- dGMP + Water => Deoxyguanosine + hydrogenphosphate in the cytosol. 5-Nucleotidase (dGMP) (EC 3.1.3.5, 3.1.3.89), encoded by K7M_RS0105490.
- GMP + Water => Guanosine + hydrogenphosphate in the cytosol. 5-Nucleotidase (GMP) (EC 3.1.3.5), encoded by K7M_RS0105490.
- ADP + Reduced thioredoxin => dADP + Water + Oxidized thioredoxin in the cytosol. Ribonucleoside-Diphosphate Reductase (ADP) (EC 1.17.4.1), encoded by K7M_RS0107950 and K7M_RS0103020 and K7M_RS0103015.
- dATP + GMP <=> dADP + GDP in the cytosol. guanylate kinase (GMPdATP) (EC 2.7.4.8), encoded by gmk or K7M_RS0102135.
- ATP + dAMP(2-) <=> ADP + dADP in the cytosol. ATP:AMP Phosphotransferase Ec:2.7.4.11, encoded by I6L88_RS07980 or K7M_RS0108995.
- GDP + Reduced thioredoxin => dGDP + Water + Oxidized thioredoxin in the cytosol. Ribonucleoside-Diphosphate Reductase (GDP) (EC 1.17.4.1), encoded by K7M_RS0103020 and K7M_RS0107950 and K7M_RS0103015.
- Reduced thioredoxin + UDP => dUDP + Water + Oxidized thioredoxin in the cytosol. Ribonucleoside-Diphosphate Reductase (UDP) (EC 1.17.4.1), encoded by K7M_RS0103015 and K7M_RS0103020 and K7M_RS0107950.
- ATP + Reduced thioredoxin => dATP + Water + Oxidized thioredoxin in the cytosol. ribonucleoside-triphosphate reductase (ATP) (EC 1.17.4.2), encoded by K7M_RS0109315.
- GTP + Reduced thioredoxin => dGTP + Water + Oxidized thioredoxin in the cytosol. ribonucleoside-triphosphate reductase (GTP) (EC 1.17.4.2), encoded by K7M_RS0109315.
- dGTP + Water => Deoxyguanosine + triphosphate(5-) in the cytosol. Nucleoside triphosphate tripolyhydrolase (EC 3.1.5.1), encoded by K7M_RS0103255.
- AMP + triphosphate(5-) <=> ADP + Diphosphate in the cytosol. adenylate kinase (Inorganic triphosphate) (EC 2.7.4.3), encoded by K7M_RS0108995 or I6L88_RS07980.
- ATP + Thymidine => ADP + dTMP + proton in the cytosol. Thymidine Kinase (ATP:Thymidine) (EC 2.7.1.145, 2.7.1.21), encoded by K7M_RS0104920 or WP_002262254.1.
- ATP + UMP <=> ADP + UDP in the cytosol. UMP Kinase (EC 2.7.4.14, 2.7.4.22, 2.7.4.4), encoded by (K7M_RS0108995 or I6L88_RS07980) or (gmk or K7M_RS0102135).

Genes: K7M_RS0108995, I6L88_RS07980, K7M_RS0104740, I6L88_RS04170, K7M_RS0107275, WP_002310474.1, K7M_RS0106390, K7M_RS0107375, I6L88_RS01585, WP_002263556.1, K7M_RS0101160, WP_002268457.1, K7M_RS0100460, K7M_RS0101455, WP_002262513.1, K7M_RS0106245, WP_002262709.1, cmk, K7M_RS0103155, K7M_RS0105890, WP_002267283.1, K7M_RS0102135, gmk, WP_002262681.1, K7M_RS0107520, K7M_RS0104920, WP_002262254.1, K7M_RS0105575, K7M_RS0105565, WP_002262219.1, K7M_RS0105090, WP_019322970.1, deoD, WP_002279583.1, K7M_RS0109695, WP_002262457.1, K7M_RS0105490, K7M_RS0103255, K7M_RS0107950, K7M_RS0103020, K7M_RS0103015, K7M_RS0109315, WP_002263663.1, K7M_RS0104235, K7M_RS0105735, WP_002263181.1

Subsystem: Nucleotide interconversion